A KEGG organism pathway
Organism: Comamonas endophytica (Prokaryotes > Bacteria > Betaproteobacteria > Comamonas) (part 7 of 7)
Genes are placed on KEGG's reference pathway by orthology. The organism may not use every step.

## Further reactions
* S-Formylglutathione <=> Formate. S-Formylglutathione + H2O <=> Formate + Glutathione (R00527, EC 3.1.2.12). Catalysed by S-formylglutathione hydrolase: fghA (M9799_13315).
* Molybdoenzyme molybdenum cofactor <=> Guanylyl molybdenum cofactor. Molybdoenzyme molybdenum cofactor + GTP <=> Guanylyl molybdenum cofactor + Diphosphate (R11581, EC 2.7.7.77). Catalysed by molybdenum cofactor guanylyltransferase: mobA (M9799_02565).
* Molybdoenzyme molybdenum cofactor <=> Cytidylyl molybdenum cofactor. Molybdoenzyme molybdenum cofactor + CTP <=> Cytidylyl molybdenum cofactor + Diphosphate (R11582, EC 2.7.7.76). Catalysed by molybdenum cofactor cytidylyltransferase: M9799_16380.
* Ureidoacrylate <=> Aminoacrylate. Ureidoacrylate + H2O <=> Aminoacrylate + Carbamate (R09980, EC 3.5.1.110). Catalysed by ureidoacrylate peracid hydrolase: M9799_19165.
* 5-Oxoproline <=> L-Glutamate. ATP + 5-Oxoproline + 2 H2O <=> ADP + Orthophosphate + L-Glutamate (R00251, EC 3.5.2.9). Catalysed by 5-oxoprolinase (ATP-hydrolysing) subunit A: M9799_01230.
* Propanoate <=> Propanoyl-CoA. ATP + Propanoate + CoA <=> AMP + Diphosphate + Propanoyl-CoA (R00925, EC 6.2.1.1). Catalysed by acetyl-CoA synthetase: acs.
* D-Tagatose 6-phosphate <=> D-Tagatose 1,6-bisphosphate. D-Tagatose 6-phosphate + ATP <=> D-Tagatose 1,6-bisphosphate + ADP (R03236, EC 2.7.1.11). Catalysed by ATP-dependent phosphofructokinase / diphosphate-dependent phosphofructokinase: M9799_12345.
* myo-Inositol 4-phosphate <=> myo-Inositol. myo-Inositol 4-phosphate + H2O <=> myo-Inositol + Orthophosphate (R01186, EC 3.1.3.25). Catalysed by myo-inositol-1(or 4)-monophosphatase: M9799_13075.
* 5-Hydroxy-N-formylkynurenine <=> 5-Hydroxykynurenine. 5-Hydroxy-N-formylkynurenine + H2O <=> 5-Hydroxykynurenine + Formate (R04911, EC 3.5.1.9). Catalysed by arylformamidase: kynB.
* 3,4-Dihydroxymandelaldehyde <=> 3,4-Dihydroxyphenylethyleneglycol. 3,4-Dihydroxyphenylethyleneglycol + NAD+ <=> 3,4-Dihydroxymandelaldehyde + NADH + H+ (R04880, EC 1.1.1.1). Catalysed by S-(hydroxymethyl)glutathione dehydrogenase / alcohol dehydrogenase: M9799_18440.
* Creatinine <=> Creatine. Creatinine + H2O <=> Creatine (R01884, EC 3.5.2.10). Catalysed by creatinine amidohydrolase: M9799_03490, M9799_06840.
* Creatinine <=> N-Methylhydantoin. Creatinine + H2O <=> N-Methylhydantoin + Ammonia (R02922, EC 3.5.4.21). Catalysed by cytosine/creatinine deaminase: M9799_03480.
* N-Methylhydantoin <=> N-Carbamoylsarcosine. ATP + N-Methylhydantoin + 2 H2O <=> ADP + Orthophosphate + N-Carbamoylsarcosine (R03187, EC 3.5.2.14). Catalysed by N-methylhydantoinase A: M9799_11010; N-methylhydantoinase B: M9799_11000, M9799_11005, M9799_11355.
* L-Glutamate 5-semialdehyde <=> L-Glutamate. L-Glutamate 5-semialdehyde + NAD+ + H2O <=> L-Glutamate + NADH + H+ (R00245, EC 1.2.1.88). Catalysed by RHH-type transcriptional regulator, proline utilization regulon repressor / proline dehydrogenase / delta 1-pyrroline-5-carboxylate dehydrogenase: putA.
* Parapyruvate <=> Pyruvate. Parapyruvate <=> 2 Pyruvate (R00008, EC 4.1.3.17). Catalysed by 4-hydroxy-4-methyl-2-oxoglutarate aldolase: ligK (M9799_00865), M9799_07745, M9799_18850.
* UDP-L-arabinose <=> UDP-L-arabinofuranose (R09009, EC 5.4.99.9). Catalysed by UDP-galactopyranose mutase: glf.
* sn-Glycerol 3-phosphate <=> Glycerone phosphate. sn-Glycerol 3-phosphate + NAD+ <=> Glycerone phosphate + NADH + H+ (R00842, EC 1.1.1.94). Catalysed by glycerol-3-phosphate dehydrogenase (NAD(P)+): M9799_11610.
* sn-Glycerol 3-phosphate <=> Glycerone phosphate. sn-Glycerol 3-phosphate + NADP+ <=> Glycerone phosphate + NADPH + H+ (R00844, EC 1.1.1.94). Catalysed by glycerol-3-phosphate dehydrogenase (NAD(P)+): M9799_11610.
* sn-Glycerol 3-phosphate <=> Glycerol. ATP + Glycerol <=> ADP + sn-Glycerol 3-phosphate (R00847, EC 2.7.1.30). Catalysed by glycerol kinase: glpK (M9799_09565).
* sn-Glycerol 3-phosphate <=> Glycerone phosphate. sn-Glycerol 3-phosphate + FAD <=> Glycerone phosphate + FADH2 (R00848, EC 1.1.5.3). Catalysed by glycerol-3-phosphate dehydrogenase: M9799_09575.
* sn-Glycerol 3-phosphate <=> 1-Acyl-sn-glycerol 3-phosphate. Acyl phosphate + sn-Glycerol 3-phosphate <=> 1-Acyl-sn-glycerol 3-phosphate + Orthophosphate (R12241, EC 2.3.1.275). Catalysed by acyl phosphate:glycerol-3-phosphate acyltransferase: plsY (M9799_02205).
* 1,2-Diacyl-sn-glycerol <=> Phosphatidate. ATP + 1,2-Diacyl-sn-glycerol <=> ADP + Phosphatidate (R02240, EC 2.7.1.107). Catalysed by diacylglycerol kinase (ATP): M9799_02505, M9799_18100.
* Ethanolamine <=> Acetaldehyde. Ethanolamine <=> Acetaldehyde + Ammonia (R00749, EC 4.3.1.7). Catalysed by ethanolamine ammonia-lyase large subunit: M9799_15355; ethanolamine ammonia-lyase small subunit: eutC (M9799_15360).
* CDP-diacylglycerol <=> Phosphatidylglycerophosphate. CDP-diacylglycerol + sn-Glycerol 3-phosphate <=> CMP + Phosphatidylglycerophosphate (R01801, EC 2.7.8.5). Catalysed by CDP-diacylglycerol---glycerol-3-phosphate 3-phosphatidyltransferase: pgsA (M9799_01485).
* Cardiolipin <=> Phosphatidylglycerol. 2 Phosphatidylglycerol <=> Cardiolipin + Glycerol (R07390, EC 2.7.8.-). Catalysed by cardiolipin synthase A/B: cls (M9799_00520), M9799_11320.
* Cardiolipin <=> Phosphatidylglycerol. Phosphatidylglycerol + Phosphatidylethanolamine <=> Cardiolipin + Ethanolamine (R11062, EC 2.7.8.-). Catalysed by cardiolipin synthase C: family.
* D-Glucose 6-phosphate <=> D-Fructose 6-phosphate (R00771, EC 5.3.1.9). Catalysed by glucose-6-phosphate isomerase: pgi.
* Glutathione <=> Cys-Gly. Glutathione + H2O <=> Cys-Gly + L-Glutamate (R00494, EC 3.4.19.13). Catalysed by gamma-glutamyltranspeptidase / glutathione hydrolase: ggt (M9799_08455), M9799_13395, M9799_15130, ggt (M9799_18590), M9799_19275.
* Cys-Gly <=> Glycine + L-Cysteine. Cys-Gly + H2O <=> L-Cysteine + Glycine (R00899, EC 3.4.11.1, 3.4.11.2). Catalysed by leucyl aminopeptidase: M9799_00390, M9799_16805; aminopeptidase N: pepN (M9799_15305).
* Glutathione <=> (5-L-Glutamyl)-L-amino acid. Glutathione + L-Amino acid <=> Cys-Gly + (5-L-Glutamyl)-L-amino acid (R01262, EC 2.3.2.2). Catalysed by gamma-glutamyltranspeptidase / glutathione hydrolase: ggt, M9799_13395, M9799_15130, M9799_19275.
* Glutathione <=> R-S-Glutathione. RX + Glutathione <=> Halide + R-S-Glutathione (R03522, EC 2.5.1.18). Catalysed by glutathione S-transferase: M9799_00910, gstA (M9799_08200), M9799_10180, M9799_17135, M9799_19625.
* R-S-Glutathione <=> R-S-Cysteinylglycine. R-S-Glutathione + H2O <=> R-S-Cysteinylglycine + L-Glutamate (R03916, EC 2.3.2.2). Catalysed by gamma-glutamyltranspeptidase / glutathione hydrolase: ggt, M9799_13395, M9799_15130, M9799_19275.
* R-S-Cysteinylglycine <=> S-Substituted L-cysteine. R-S-Cysteinylglycine + H2O <=> S-Substituted L-cysteine + Glycine (R04951, EC 3.4.11.1, 3.4.11.2). Catalysed by leucyl aminopeptidase: M9799_00390, M9799_16805; aminopeptidase N: pepN.
* Glutathione disulfide <=> Glutathione. Hydrogen peroxide + 2 Glutathione <=> Glutathione disulfide + 2 H2O (R00274, EC 1.11.1.9). Catalysed by glutathione peroxidase: M9799_07700.
* Glutathione disulfide <=> Glutathione. 2 Glutathione + ROOH <=> Glutathione disulfide + H2O + ROH (R12578, EC 1.11.1.27). Catalysed by glutathione-dependent peroxiredoxin: M9799_19530; glutaredoxin/glutathione-dependent peroxiredoxin: M9799_07280.
* Nitroalkane <=> Nitrite. Ethylnitronate + Oxygen + Reduced FMN <=> Acetaldehyde + Nitrite + FMN + H2O (R00025, EC 1.13.12.16). Catalysed by nitronate monooxygenase: M9799_12065, M9799_13295, M9799_17625.
* 4-Carboxy-4-hydroxy-2-oxoadipate <=> Oxaloacetate. 4-Carboxy-4-hydroxy-2-oxoadipate <=> Oxaloacetate + Pyruvate (R00350, EC 4.1.3.17). Catalysed by 4-hydroxy-4-methyl-2-oxoglutarate aldolase: ligK, M9799_07745, M9799_18850.
* 4-Hydroxy-2-oxoglutarate <=> Glyoxylate. 4-Hydroxy-2-oxoglutarate <=> Pyruvate + Glyoxylate (R00470, EC 4.1.3.42). Catalysed by 2-dehydro-3-deoxyphosphogluconate aldolase / (4S)-4-hydroxy-2-oxoglutarate aldolase: eda.
* L-Asparagine <=> L-Aspartate. L-Asparagine + H2O <=> L-Aspartate + Ammonia (R00485, EC 3.5.1.1, 3.5.1.38). Catalysed by L-asparaginase: M9799_15765; glutamin-(asparagin-)ase: M9799_06875.
* ITP <=> IMP. ITP + H2O <=> IMP + Diphosphate (R00720, EC 3.6.1.66). Catalysed by XTP/dITP diphosphohydrolase: M9799_11785.
* ITP <=> IDP. ATP + IDP <=> ADP + ITP (R00722, EC 2.7.4.6). Catalysed by nucleoside-diphosphate kinase: ndk.
* Ethanol <=> Acetaldehyde. Ethanol + NADP+ <=> Acetaldehyde + NADPH + H+ (R00746, EC 1.1.1.2). Catalysed by alcohol dehydrogenase (NADP+): M9799_18490.
* Ethanol <=> Acetaldehyde. Ethanol + NAD+ <=> Acetaldehyde + NADH + H+ (R00754, EC 1.1.1.1). Catalysed by S-(hydroxymethyl)glutathione dehydrogenase / alcohol dehydrogenase: M9799_18440.
* D-Sorbitol <=> D-Fructose. D-Sorbitol + NAD+ <=> D-Fructose + NADH + H+ (R00875, EC 1.1.1.14). Catalysed by L-iditol 2-dehydrogenase: M9799_07820.
* O-Acetyl-L-homoserine <=> L-Homocysteine. O-Acetyl-L-homoserine + Hydrogen sulfide <=> L-Homocysteine + Acetate (R01287, EC 2.5.1.49). Catalysed by O-acetylhomoserine (thiol)-lyase: M9799_02925, M9799_02955.
* Acyl-[acyl-carrier protein] <=> trans-2,3-Dehydroacyl-[acyl-carrier protein]. Acyl-[acyl-carrier protein] + NADP+ <=> trans-2,3-Dehydroacyl-[acyl-carrier protein] + NADPH + H+ (R01404, EC 1.3.1.10). Catalysed by enoyl-[acyl-carrier protein] reductase I: fabI.
* 5-Methylcytosine <=> Thymine. 5-Methylcytosine + H2O <=> Thymine + Ammonia (R01411, EC 3.5.4.1). Catalysed by cytosine/creatinine deaminase: M9799_03480.
* Cob(I)alamin <=> Cobamide coenzyme. ATP + Cob(I)alamin <=> Triphosphate + Cobamide coenzyme (R01492, EC 2.5.1.17). Catalysed by cob(I)alamin adenosyltransferase: M9799_08145; cob(I)alamin adenosyltransferase: cobO.
* Deoxycytidine <=> dCMP. dCMP + H2O <=> Deoxycytidine + Orthophosphate (R01664, EC 3.1.3.5). Catalysed by 5'/3'-nucleotidase: surE; 5'-nucleotidase / UDP-sugar diphosphatase: M9799_01430.
* Pyridoxal <=> Pyridoxamine. Pyridoxamine + H2O + Oxygen <=> Pyridoxal + Ammonia + Hydrogen peroxide (R01710, EC 1.4.3.5). Catalysed by pyridoxamine 5'-phosphate oxidase: pdxH.
* Pyridoxal <=> Pyridoxine. Pyridoxine + Oxygen <=> Pyridoxal + Hydrogen peroxide (R01711, EC 1.4.3.5). Catalysed by pyridoxamine 5'-phosphate oxidase: pdxH.
* (R)-S-Lactoylglutathione <=> (R)-Lactate. (R)-S-Lactoylglutathione + H2O <=> Glutathione + (R)-Lactate (R01736, EC 3.1.2.6). Catalysed by hydroxyacylglutathione hydrolase: gloB (M9799_02590), M9799_07610.
* O-Acetyl-L-homoserine <=> L-Homoserine. Acetyl-CoA + L-Homoserine <=> CoA + O-Acetyl-L-homoserine (R01776, EC 2.3.1.31). Catalysed by homoserine O-acetyltransferase/O-succinyltransferase: M9799_08610.
* Quinate <=> 3-Dehydroquinate. Quinate + PQQ <=> PQQH2 + 3-Dehydroquinate (R01873, EC 1.1.5.8). Catalysed by quinate dehydrogenase (quinone): M9799_15190, M9799_17605.
* O-Acetyl-L-homoserine <=> L-Homocysteine. O-Acetyl-L-homoserine + Thiosulfate + Thioredoxin + H+ <=> L-Homocysteine + Sulfite + Thioredoxin disulfide + Acetate (R02026). Catalysed by O-acetylhomoserine (thiol)-lyase: M9799_02925, M9799_02955.
* Nicotinamide-beta-riboside <=> Nicotinamide D-ribonucleotide. Nicotinamide D-ribonucleotide + H2O <=> Nicotinamide-beta-riboside + Orthophosphate (R02323, EC 3.1.3.5). Catalysed by 5'/3'-nucleotidase: surE; 5'-nucleotidase / UDP-sugar diphosphatase: M9799_01430.
* Nicotinamide D-ribonucleotide <=> NAD+. ATP + Nicotinamide D-ribonucleotide <=> Diphosphate + NAD+ (R00137, EC 2.7.7.1). Catalysed by bifunctional NMN adenylyltransferase/nudix hydrolase: M9799_05745.
* Nicotinamide D-ribonucleotide <=> Nicotinate D-ribonucleotide. Nicotinamide D-ribonucleotide + H2O <=> Nicotinate D-ribonucleotide + Ammonia (R02322, EC 3.5.1.42). Catalysed by nicotinamide-nucleotide amidase: M9799_09435.
* Deoxyuridine <=> dUMP. dUMP + H2O <=> Deoxyuridine + Orthophosphate (R02102, EC 3.1.3.5). Catalysed by 5'/3'-nucleotidase: surE; 5'-nucleotidase / UDP-sugar diphosphatase: M9799_01430.
* (R)-S-Lactoylglutathione <=> Methylglyoxal. (R)-S-Lactoylglutathione <=> Glutathione + Methylglyoxal (R02530, EC 4.4.1.5). Catalysed by lactoylglutathione lyase: gloA (M9799_16355), M9799_16415.
* beta-D-Fructose 6-phosphate <=> alpha-D-Glucose 6-phosphate. alpha-D-Glucose 6-phosphate <=> beta-D-Fructose 6-phosphate (R02740, EC 5.3.1.9). Catalysed by glucose-6-phosphate isomerase: pgi.
* 3-Oxoacyl-[acyl-carrier protein] <=> (3R)-3-Hydroxyacyl-[acyl-carrier protein]. (3R)-3-Hydroxyacyl-[acyl-carrier protein] + NADP+ <=> 3-Oxoacyl-[acyl-carrier protein] + NADPH + H+ (R02767, EC 1.1.1.100). Catalysed by 3-oxoacyl-[acyl-carrier protein] reductase: fabG, M9799_04815, M9799_07790, M9799_14995, M9799_17885, M9799_17905.
* (3R)-3-Hydroxyacyl-[acyl-carrier protein] <=> trans-2,3-Dehydroacyl-[acyl-carrier protein]. (3R)-3-Hydroxyacyl-[acyl-carrier protein] <=> trans-2,3-Dehydroacyl-[acyl-carrier protein] + H2O (R10208, EC 4.2.1.59). Catalysed by 3-hydroxyacyl-[acyl-carrier protein] dehydratase / trans-2-decenoyl-[acyl-carrier protein] isomerase: fabA; 3-hydroxyacyl-[acyl-carrier-protein] dehydratase: fabZ.
* UDP-N-acetylmuramoyl-L-alanine <=> UDP-N-acetylmuramoyl-L-alanyl-D-glutamate. ATP + UDP-N-acetylmuramoyl-L-alanine + D-Glutamate <=> ADP + Orthophosphate + UDP-N-acetylmuramoyl-L-alanyl-D-glutamate (R02783, EC 6.3.2.9). Catalysed by UDP-N-acetylmuramoylalanine--D-glutamate ligase: murD (M9799_10670).
* UDP-N-acetylmuramoyl-L-alanyl-gamma-D-glutamyl-L-lysine <=> UDPMurNAc(oyl-L-Ala-D-gamma-Glu-L-Lys-D-Ala-D-Ala). ATP + UDP-N-acetylmuramoyl-L-alanyl-gamma-D-glutamyl-L-lysine + D-Alanyl-D-alanine <=> ADP + Orthophosphate + UDPMurNAc(oyl-L-Ala-D-gamma-Glu-L-Lys-D-Ala-D-Ala) (R04573, EC 6.3.2.10). Catalysed by UDP-N-acetylmuramoyl-tripeptide--D-alanyl-D-alanine ligase: murF.
* UDPMurNAc(oyl-L-Ala-D-gamma-Glu-L-Lys-D-Ala-D-Ala) <=> MurAc(oyl-L-Ala-D-gamma-Glu-L-Lys-D-Ala-D-Ala)-diphospho-undecaprenol. UDPMurNAc(oyl-L-Ala-D-gamma-Glu-L-Lys-D-Ala-D-Ala) + di-trans,poly-cis-Undecaprenyl phosphate <=> UMP + MurAc(oyl-L-Ala-D-gamma-Glu-L-Lys-D-Ala-D-Ala)-diphospho-undecaprenol (R05629, EC 2.7.8.13). Catalysed by phospho-N-acetylmuramoyl-pentapeptide-transferase: mraY.
* MurAc(oyl-L-Ala-D-gamma-Glu-L-Lys-D-Ala-D-Ala)-diphospho-undecaprenol <=> Undecaprenyl-diphospho-N-acetylmuramoyl-(N-acetylglucosamine)-L-alanyl-gamma-D-glutamyl-L-lysyl-D-alanyl-D-alanine. MurAc(oyl-L-Ala-D-gamma-Glu-L-Lys-D-Ala-D-Ala)-diphospho-undecaprenol + UDP-N-acetyl-alpha-D-glucosamine <=> Undecaprenyl-diphospho-N-acetylmuramoyl-(N-acetylglucosamine)-L-alanyl-gamma-D-glutamyl-L-lysyl-D-alanyl-D-alanine + UDP (R05662, EC 2.4.1.227). Catalysed by UDP-N-acetylglucosamine--N-acetylmuramyl-(pentapeptide) pyrophosphoryl-undecaprenol N-acetylglucosamine transferase: murG.
* XTP <=> Xanthosine 5'-phosphate. XTP + H2O <=> Xanthosine 5'-phosphate + Diphosphate (R02720, EC 3.6.1.66). Catalysed by XTP/dITP diphosphohydrolase: M9799_11785.
* Pantetheine <=> Pantetheine 4'-phosphate. ATP + Pantetheine <=> ADP + Pantetheine 4'-phosphate (R02971, EC 2.7.1.33). Catalysed by type III pantothenate kinase: M9799_10365.
* UDP-N-acetylmuramoyl-L-alanine <=> UDP-N-acetylmuramate. ATP + UDP-N-acetylmuramate + L-Alanine <=> ADP + Orthophosphate + UDP-N-acetylmuramoyl-L-alanine (R03193, EC 6.3.2.8). Catalysed by UDP-N-acetylmuramate--alanine ligase: murC (M9799_10685).
* 2-Carboxy-2,5-dihydro-5-oxofuran-2-acetate <=> 2-Oxo-2,3-dihydrofuran-5-acetate. 2-Carboxy-2,5-dihydro-5-oxofuran-2-acetate <=> 2-Oxo-2,3-dihydrofuran-5-acetate + CO2 (R03470, EC 4.1.1.44). Catalysed by 4-carboxymuconolactone decarboxylase: pcaC (M9799_16915), M9799_19590, pcaC (M9799_19655).
* 2',3'-Cyclic AMP <=> 3'-AMP. 2',3'-Cyclic AMP + H2O <=> 3'-AMP (R03537, EC 3.1.4.16). Catalysed by 2',3'-cyclic-nucleotide 2'-phosphodiesterase / 3'-nucleotidase: M9799_19420.
* 3'-AMP <=> Adenosine. 3'-AMP + H2O <=> Adenosine + Orthophosphate (R01562, EC 3.1.3.6). Catalysed by 2',3'-cyclic-nucleotide 2'-phosphodiesterase / 3'-nucleotidase: M9799_19420; 5'/3'-nucleotidase: surE.
* 2',3'-Cyclic UMP <=> 3'-UMP. 2',3'-Cyclic UMP + H2O <=> 3'-UMP (R03538, EC 3.1.4.16). Catalysed by 2',3'-cyclic-nucleotide 2'-phosphodiesterase / 3'-nucleotidase: M9799_19420.
* 3'-UMP <=> Uridine. 3'-UMP + H2O <=> Uridine + Orthophosphate (R01877, EC 3.1.3.6). Catalysed by 2',3'-cyclic-nucleotide 2'-phosphodiesterase / 3'-nucleotidase: M9799_19420; 5'/3'-nucleotidase: surE.
* Carbamate <=> Carbamoyl phosphate. ATP + Carbamate <=> ADP + Carbamoyl phosphate (R01395, EC 6.3.5.5). Catalysed by carbamoyl-phosphate synthase large subunit: carB; carbamoyl-phosphate synthase small subunit: carA.
* Hydrogen selenide <=> Selenophosphoric acid. ATP + Hydrogen selenide + H2O <=> AMP + Selenophosphoric acid + Orthophosphate (R03595, EC 2.7.9.3). Catalysed by selenide, water dikinase: selD (M9799_15680).
* Selenophosphoric acid <=> L-Selenocysteinyl-tRNA(Sec). L-Seryl-tRNA(Sec) + Selenophosphoric acid <=> L-Selenocysteinyl-tRNA(Sec) + Orthophosphate (R08219, EC 2.9.1.1). Catalysed by L-seryl-tRNA(Ser) seleniumtransferase: selA (M9799_15695).
* Glutaminyl-tRNA <=> L-Glutamine. ATP + L-Glutamine + tRNA(Gln) <=> AMP + Diphosphate + Glutaminyl-tRNA (R03652, EC 6.1.1.18). Catalysed by glutaminyl-tRNA synthetase: M9799_13635.
* Glutaminyl-tRNA <=> L-Glutamyl-tRNA(Gln). Glutaminyl-tRNA + L-Glutamate + Orthophosphate + ADP <=> L-Glutamyl-tRNA(Gln) + L-Glutamine + ATP + H2O (R03905, EC 6.3.5.7). Catalysed by aspartyl-tRNA(Asn)/glutamyl-tRNA(Gln) amidotransferase subunit A: M9799_02860, gatA (M9799_07480), M9799_07540, M9799_14800, M9799_17960, M9799_18870; aspartyl-tRNA(Asn)/glutamyl-tRNA(Gln) amidotransferase subunit B: gatB (M9799_07485); aspartyl-tRNA(Asn)/glutamyl-tRNA(Gln) amidotransferase subunit C: gatC (M9799_07475).
* 2',3'-Cyclic CMP <=> 3'-CMP. 2',3'-Cyclic CMP + H2O <=> 3'-CMP (R03929, EC 3.1.4.16). Catalysed by 2',3'-cyclic-nucleotide 2'-phosphodiesterase / 3'-nucleotidase: M9799_19420.
* 3'-CMP <=> Cytidine. 3'-CMP + H2O <=> Cytidine + Orthophosphate (R02370, EC 3.1.3.6). Catalysed by 2',3'-cyclic-nucleotide 2'-phosphodiesterase / 3'-nucleotidase: M9799_19420; 5'/3'-nucleotidase: surE.
* Chloranil <=> Tetrachlorohydroquinone. Tetrachlorohydroquinone + NAD+ <=> Chloranil + NADH + H+ (R11585, EC 1.1.1.404). Catalysed by tetrachlorobenzoquinone reductase: M9799_09940, M9799_18545.
* 3-Hydroxyisovaleryl-CoA <=> 3-Methylcrotonyl-CoA. 3-Hydroxyisovaleryl-CoA <=> 3-Methylcrotonyl-CoA + H2O (R04137, EC 4.2.1.17). Catalysed by enoyl-CoA hydratase: M9799_11040.
* (2S,3S)-3-Hydroxy-2-methylbutanoyl-CoA <=> 2-Methylbut-2-enoyl-CoA. (2S,3S)-3-Hydroxy-2-methylbutanoyl-CoA <=> 2-Methylbut-2-enoyl-CoA + H2O (R04204, EC 4.2.1.17). Catalysed by enoyl-CoA hydratase: M9799_11040.
* 2-Methylbut-2-enoyl-CoA <=> (S)-2-Methylbutanoyl-CoA. (S)-2-Methylbutanoyl-CoA + Acceptor <=> 2-Methylbut-2-enoyl-CoA + Reduced acceptor (R03172, EC 1.3.8.1, 1.3.8.5, 1.3.8.7). Catalysed by butyryl-CoA dehydrogenase: M9799_06435; acyl-CoA dehydrogenase: M9799_16130, M9799_18230, M9799_18325, M9799_18780; short-chain 2-methylacyl-CoA dehydrogenase: M9799_18645.
* 2-Hydroxy-2-hydropyrone-4,6-dicarboxylate <=> 2-Pyrone-4,6-dicarboxylate. 2-Hydroxy-2-hydropyrone-4,6-dicarboxylate + NAD+ <=> 2-Pyrone-4,6-dicarboxylate + NADH + H+ (R04278, EC 1.1.1.312). Catalysed by 2-hydroxy-4-carboxymuconate semialdehyde hemiacetal dehydrogenase: M9799_00845.
* 2-Pyrone-4,6-dicarboxylate <=> (1E)-4-Oxobut-1-ene-1,2,4-tricarboxylate. 2-Pyrone-4,6-dicarboxylate + H2O <=> (1E)-4-Oxobut-1-ene-1,2,4-tricarboxylate (R04277, EC 3.1.1.57). Catalysed by 2-pyrone-4,6-dicarboxylate lactonase: M9799_00860, M9799_14165.
* (1E)-4-Oxobut-1-ene-1,2,4-tricarboxylate <=> (1E,3E)-4-Hydroxybuta-1,3-diene-1,2,4-tricarboxylate (R07839, EC 5.3.2.8). Catalysed by 4-oxalomesaconate tautomerase: M9799_00880.
* 2-Hydroxy-2-hydropyrone-4,6-dicarboxylate <=> 2-Pyrone-4,6-dicarboxylate. 2-Hydroxy-2-hydropyrone-4,6-dicarboxylate + NADP+ <=> 2-Pyrone-4,6-dicarboxylate + NADPH + H+ (R04279, EC 1.1.1.312). Catalysed by 2-hydroxy-4-carboxymuconate semialdehyde hemiacetal dehydrogenase: M9799_00845.
* 4-Carboxy-4-hydroxy-2-oxoadipate <=> (1E)-4-Oxobut-1-ene-1,2,4-tricarboxylate. 4-Carboxy-4-hydroxy-2-oxoadipate <=> (1E)-4-Oxobut-1-ene-1,2,4-tricarboxylate + H2O (R04478, EC 4.2.1.83). Catalysed by 4-oxalmesaconate hydratase: M9799_00870, M9799_13110.
* Phenylpropanoate <=> cis-3-(Carboxy-ethyl)-3,5-cyclo-hexadiene-1,2-diol. Phenylpropanoate + Oxygen + NADH + H+ <=> cis-3-(Carboxy-ethyl)-3,5-cyclo-hexadiene-1,2-diol + NAD+ (R06782, EC 1.14.12.19). Catalysed by 3-phenylpropionate/trans-cinnamate dioxygenase ferredoxin reductase component: M9799_07575.
* L-Selenocystathionine <=> Selenohomocysteine. L-Selenocystathionine + H2O <=> Selenohomocysteine + Ammonia + Pyruvate (R04941, EC 4.4.1.13). Catalysed by cysteine-S-conjugate beta-lyase: M9799_00255, metC, M9799_16670, M9799_19385.
* Selenohomocysteine <=> L-Selenomethionine. Selenohomocysteine + 5-Methyltetrahydropteroyltri-L-glutamate <=> L-Selenomethionine + Tetrahydropteroyltri-L-glutamate (R09365, EC 2.1.1.13). Catalysed by 5-methyltetrahydrofolate--homocysteine methyltransferase: metH, M9799_07980.
* L-Selenomethionine <=> Selenomethionyl-tRNA(Met). ATP + L-Selenomethionine + tRNA(Met) <=> AMP + Diphosphate + Selenomethionyl-tRNA(Met) (R04773, EC 6.1.1.10). Catalysed by methionyl-tRNA synthetase: metG (M9799_11675).
* 2',3'-Cyclic GMP <=> Guanosine 3'-phosphate. 2',3'-Cyclic GMP + H2O <=> Guanosine 3'-phosphate (R05135, EC 3.1.4.16). Catalysed by 2',3'-cyclic-nucleotide 2'-phosphodiesterase / 3'-nucleotidase: M9799_19420.
* Guanosine 3'-phosphate <=> Guanosine. Guanosine 3'-phosphate + H2O <=> Guanosine + Orthophosphate (R02148, EC 3.1.3.6). Catalysed by 2',3'-cyclic-nucleotide 2'-phosphodiesterase / 3'-nucleotidase: M9799_19420; 5'/3'-nucleotidase: surE.
* trans-3-Chloroallyl aldehyde <=> trans-3-Chloro-2-propene-1-ol. trans-3-Chloro-2-propene-1-ol + NAD+ <=> trans-3-Chloroallyl aldehyde + NADH + H+ (R05233, EC 1.1.1.1). Catalysed by S-(hydroxymethyl)glutathione dehydrogenase / alcohol dehydrogenase: M9799_18440.
* cis-3-Chloroallyl aldehyde <=> cis-3-Chloro-2-propene-1-ol. cis-3-Chloro-2-propene-1-ol + NAD+ <=> cis-3-Chloroallyl aldehyde + NADH + H+ (R05234, EC 1.1.1.1). Catalysed by S-(hydroxymethyl)glutathione dehydrogenase / alcohol dehydrogenase: M9799_18440.
* cis-2-Chloro-4-carboxymethylenebut-2-en-1,4-olide <=> 2-Chloromaleylacetate. cis-2-Chloro-4-carboxymethylenebut-2-en-1,4-olide + H2O <=> 2-Chloromaleylacetate (R05511, EC 3.1.1.45). Catalysed by carboxymethylenebutenolidase: M9799_07395.
* Cyanuric acid <=> 1-Carboxybiuret. Cyanuric acid + H2O <=> 1-Carboxybiuret (R12332, EC 3.5.2.15). Catalysed by cyanuric acid amidohydrolase: M9799_08035.
* 1-Carboxybiuret <=> Urea-1,3-dicarboxylate. 1-Carboxybiuret + H2O <=> Urea-1,3-dicarboxylate + Ammonia (R12333, EC 3.5.1.131). Catalysed by 1-carboxybiuret hydrolase: M9799_05275, M9799_08045.
* D-Galactarate <=> 5-Dehydro-4-deoxy-D-glucarate. D-Galactarate <=> 5-Dehydro-4-deoxy-D-glucarate + H2O (R05608, EC 4.2.1.42). Catalysed by galactarate dehydratase: garD (M9799_12575); L-talarate/galactarate dehydratase: M9799_18600.
* Cobalt-precorrin 3 <=> Cobalt-precorrin 4. Cobalt-precorrin 3 + S-Adenosyl-L-methionine <=> Cobalt-precorrin 4 + S-Adenosyl-L-homocysteine (R05809, EC 2.1.1.131). Catalysed by precorrin-3B C17-methyltransferase / cobalt-factor III methyltransferase: cobJ.
* 3-Fluoro-cis,cis-muconate <=> 4-Fluoromuconolactone (R08116, EC 5.5.1.1). Catalysed by muconate cycloisomerase: M9799_11915.
* 4-Fluoromuconolactone <=> 2-Maleylacetate. 4-Fluoromuconolactone + H2O <=> 2-Maleylacetate + Hydrofluoric acid (R08121, EC 3.1.1.45). Catalysed by carboxymethylenebutenolidase: M9799_07395.
* Linamarin <=> Acetone cyanohydrin. Linamarin + H2O <=> Acetone cyanohydrin + beta-D-Glucose (R10040, EC 3.2.1.21). Catalysed by beta-glucosidase: M9799_01050.
* (S)-2-Aminobutanoate <=> 2-Oxobutanoate. (S)-2-Aminobutanoate + 2-Oxoglutarate <=> 2-Oxobutanoate + L-Glutamate (R10991, EC 2.6.1.42). Catalysed by branched-chain amino acid aminotransferase: M9799_07665.
* (S)-2-Aminobutanoate <=> gamma-L-Glutamyl-L-2-aminobutyrate. ATP + L-Glutamate + (S)-2-Aminobutanoate <=> ADP + Orthophosphate + gamma-L-Glutamyl-L-2-aminobutyrate (R10993, EC 6.3.2.2). Catalysed by glutamate---cysteine ligase: gshA.
* gamma-L-Glutamyl-L-2-aminobutyrate <=> Ophthalmate. ATP + gamma-L-Glutamyl-L-2-aminobutyrate + Glycine <=> ADP + Orthophosphate + Ophthalmate (R10994, EC 6.3.2.3). Catalysed by glutathione synthase: gshB.
* Oxamate <=> Oxalate. Oxamate + H2O <=> Oxalate + Ammonia (R11617, EC 3.5.1.126). Catalysed by oxamate amidohydrolase: M9799_09985.
* H. pylori KDO2-lipid IVA <=> Stearoyl-KDO2-lipid IVA. Octadecanoyl-[acyl-carrier protein] + H. pylori KDO2-lipid IVA <=> Stearoyl-KDO2-lipid IVA + Acyl-carrier protein (R12193, EC 2.3.1.-). Catalysed by Kdo2-lipid IVA lauroyltransferase/acyltransferase: M9799_05710, M9799_05715.
* Acyl-[acyl-carrier protein] <=> Acyl phosphate. Acyl-[acyl-carrier protein] + Orthophosphate <=> Acyl phosphate + Acyl-carrier protein (R12240, EC 2.3.1.274). Catalysed by phosphate acyltransferase: plsX (M9799_04365).
* Daidzin <=> Daidzein. Daidzin + H2O <=> Daidzein + beta-D-Glucose (R13051, EC 3.2.1.21). Catalysed by beta-glucosidase: M9799_01050.
* 2-Aminoethylphosphonate <=> Phosphonoacetaldehyde. 2-Aminoethylphosphonate + Oxygen + H2O <=> Phosphonoacetaldehyde + Ammonia + Hydrogen peroxide (R13389, EC 1.5.3.27). Catalysed by 2-(methylaminoethyl)phosphonate oxidase: M9799_19515.
* Acyl-[acyl-carrier protein] + Malonyl-[acyl-carrier protein] <=> 3-Oxoacyl-[acyl-carrier protein] + CO2 + Acyl-carrier protein (R02768, EC 2.3.1.179, 2.3.1.41). Catalysed by 3-oxoacyl-[acyl-carrier-protein] synthase I: fabB; 3-oxoacyl-[acyl-carrier-protein] synthase II: fabF.

## Other genes on the map
* petA (M9799_05410): ubiquinol-cytochrome c reductase iron-sulfur subunit [K00411; EC 7.1.1.8]
* M9799_05405: cytochrome bc complex cytochrome b subunit [K00412]
* M9799_05400: cytochrome c1 [K00413]
* M9799_04715: fatty acid desaturase [K00507; EC 1.14.19.1]
* atpB (M9799_07230): F0F1 ATP synthase subunit [K02108]
* atpE (M9799_07225): F0F1 ATP synthase subunit [K02110]
* atpA (M9799_07210): F0F1 ATP synthase subunit alpha [K02111; EC 7.1.2.2, 7.2.2.1]
* atpD (M9799_07200): F0F1 ATP synthase subunit beta [K02112; EC 7.1.2.2, 7.2.2.1]
* M9799_07215: F0F1 ATP synthase subunit delta [K02113]
* M9799_07195: F0F1 ATP synthase subunit epsilon [K02114]
* atpG (M9799_07205): F0F1 ATP synthase subunit gamma [K02115]
* M9799_11470: cytochrome c oxidase assembly protein [K02258]
* ctaD (M9799_11460): cytochrome c oxidase subunit I [K02274; EC 7.1.1.9]
* M9799_01440: c-type cytochrome [K02275; EC 7.1.1.9]
* coxB (M9799_11455): cytochrome c oxidase subunit II [K02275; EC 7.1.1.9]
* M9799_11480: cytochrome c oxidase subunit 3 [K02276; EC 7.1.1.9]
* cyoC (M9799_00340): cytochrome o ubiquinol oxidase subunit III [K02299]
* cyoC (M9799_16755): cytochrome o ubiquinol oxidase subunit III [K02299]
* cyoD (M9799_00345): cytochrome o ubiquinol oxidase subunit IV [K02300]
* cyoD (M9799_16760): cytochrome o ubiquinol oxidase subunit IV [K02300]
* M9799_13520: 2Fe-2S iron-sulfur cluster-binding protein [K02639]
* M9799_07650: O-antigen ligase family protein [K02847; EC 2.4.99.26]
* M9799_10650: penicillin-binding protein 2 [K03587; EC 3.4.16.4]
* mtgA (M9799_10730): monofunctional biosynthetic peptidoglycan transglycosylase [K03814; EC 2.4.99.28]
* M9799_09770: NAD(P)/FAD-dependent oxidoreductase [K03885; EC 1.6.5.9]
* M9799_05660: penicillin-binding protein 1A [K05366; EC 2.4.99.28, 3.4.16.4]
* M9799_09015: transglycosylase domain-containing protein [K05366; EC 2.4.99.28, 3.4.16.4]
* pbpC (M9799_04445): penicillin-binding protein 1C [K05367; EC 2.4.99.28]
* mrdA (M9799_07455): penicillin-binding protein 2 [K05515; EC 3.4.16.4]
* M9799_07360: D-alanyl-D-alanine carboxypeptidase [K07258; EC 3.4.16.4]
* dacB (M9799_09175): D-alanyl-D-alanine carboxypeptidase/D-alanyl-D-alanine-endopeptidase [K07259; EC 3.4.16.4, 3.4.21.-]
* M9799_00130: c-type cytochrome [K08738]
* M9799_02090: c-type cytochrome [K08738]
* M9799_11210: c-type cytochrome [K08738]
* ctaD (M9799_01435): cytochrome c oxidase subunit I [K15408; EC 7.1.1.9]

This pathway is Metabolic pathways - Comamonas endophytica.
KEGG pathway cenp01100

## Modules complete in this genome
* Valine/isoleucine biosynthesis, pyruvate => valine / 2-oxobutanoate => isoleucine (M00019)
* Serine biosynthesis, glycerate-3P => serine (M00020)
* Cysteine biosynthesis, serine => cysteine (M00021)
* Shikimate pathway, phosphoenolpyruvate + erythrose-4P => chorismate (M00022)
* Tryptophan biosynthesis, chorismate => tryptophan (M00023)
* Phenylalanine biosynthesis, chorismate => phenylpyruvate => phenylalanine (M00024)
* Tyrosine biosynthesis, chorismate => HPP => tyrosine (M00025)
* Riboflavin biosynthesis, plants and bacteria, GTP => riboflavin/FMN/FAD (M00125)
* Tetrahydrofolate biosynthesis, GTP => THF (M00126)
* Histidine biosynthesis, PRPP => histidine (M00026)
* Ornithine biosynthesis, glutamate => ornithine (M00028)
* De novo purine biosynthesis, PRPP + glutamine => IMP (M00048)
* Adenine ribonucleotide biosynthesis, IMP => ADP,ATP (M00049)
* Guanine ribonucleotide biosynthesis, IMP => GDP,GTP (M00050)
* Pyrimidine ribonucleotide biosynthesis, UMP => UDP/UTP,CDP/CTP (M00052)
* Deoxyribonucleotide biosynthesis, ADP/GDP/CDP/UDP => dATP/dGTP/dCTP/dUTP (M00053)
* beta-Oxidation, acyl-CoA synthesis (M00086)
* CMP-KDO biosynthesis, ribulose-5P => CMP-KDO (M00063)
* NADH:quinone oxidoreductase, prokaryotes (M00144)
* Succinate dehydrogenase, prokaryotes (M00149)
* Citrate cycle, first carbon oxidation, oxaloacetate => 2-oxoglutarate (M00010)
* Citrate cycle, second carbon oxidation, 2-oxoglutarate => oxaloacetate (M00011)
* Glyoxylate cycle (M00012)
* Glycolysis, core module involving three-carbon compounds (M00002)
* Gluconeogenesis, oxaloacetate => fructose-6P (M00003)
* PRPP biosynthesis, ribose-5P => PRPP (M00005)
* Glutathione biosynthesis, glutamate => glutathione (M00118)
* Pentose phosphate pathway, non-oxidative phase, fructose-6P => ribose-5P (M00007)
* Citrate cycle (TCA cycle, Krebs cycle) (M00009)
* Proline biosynthesis, glutamate => proline (M00015)
* Lysine biosynthesis, succinyl-DAP pathway, aspartate => lysine (M00016)
* Threonine biosynthesis, aspartate => homoserine => threonine (M00018)
* Coenzyme A biosynthesis, pantothenate => CoA (M00120)
* Heme biosynthesis, plants and bacteria, glutamate => heme (M00121)
* Cobalamin biosynthesis, cobyrinate a,c-diamide => cobalamin (M00122)
* Biotin biosynthesis, pimeloyl-ACP/CoA => biotin (M00123)
* Lycopene biosynthesis, geranylgeranyl-PP => lycopene (M00097)
* Cytochrome bc1 complex respiratory unit (M00151)
* Cytochrome c oxidase, prokaryotes (M00155)
* Glycine cleavage system (M00621)
* Cytochrome o ubiquinol oxidase (M00417)
* Assimilatory nitrate reduction, nitrate => ammonia (M00531)
* Isoleucine biosynthesis, threonine => 2-oxobutanoate => isoleucine (M00570)
* F-type ATPase, prokaryotes and chloroplasts (M00157)
* Leucine biosynthesis, 2-oxoisovalerate => 2-oxoisocaproate (M00432)
* Fatty acid biosynthesis, initiation (M00082)
* Fatty acid biosynthesis, elongation (M00083)
* CAM (Crassulacean acid metabolism), dark (M00168)
* Pyruvate oxidation, pyruvate => acetyl-CoA (M00307)
* beta-Oxidation (M00087)
* Phosphatidylethanolamine (PE) biosynthesis, PA => PS => PE (M00093)
* Arginine biosynthesis, ornithine => arginine (M00844)
* dTDP-L-Rha biosynthesis, Glc-1P => dTDP-L-Rha (M00793)
* Lipoic acid biosynthesis, plants and bacteria, octanoyl-ACP => dihydrolipoyl-E2/H (M00881)
* Molybdenum cofactor biosynthesis, GTP => molybdenum cofactor (M00880)
* Pyrimidine deoxyribonucleotide biosynthesis, UDP => dTTP (M00938)
* Proline degradation, proline => glutamate (M00970)
* Guanine ribonucleotide degradation, GMP => Urate (M00959)
* UDP-GlcNAc biosynthesis, prokaryotes, Fru-6P => UDP-GlcNAc (M00909)
* Adenine ribonucleotide degradation, AMP => Urate (M00958)
* UDP-MurNAc biosynthesis, Fru-6P => UDP-MurNAc (M00995)
* UDP-MurNAc biosynthesis, anhMurNAc => UDP-MurNAc (M00996)
* UDP-Galf biosynthesis, UDP-Glc => UDP-Galf (M01004)
* Zeaxanthin biosynthesis, lycopene => beta-carotene => zeaxanthin (M01045)
* GDP-Man biosynthesis, Fru-6P => GDP-Man (M01000)
* GDP-6-deoxy-Tal biosynthesis, GDP-Man => GDP-6-deoxy-Tal (M01019)
